Pathway: Gastric acid secretion - Pteropus vampyrus (Indian flying fox)
KEGG pathway pgig04971
Organism: Pteropus vampyrus (Indian flying fox) (Eukaryotes > Animals > Mammals > Chiroptera)
Projected from a reference pathway through KEGG orthologs, so not all of it need apply to this organism.
Class: Organismal Systems > Digestive system

Interactions and regulation (reference wiring, genes placed by orthology):
  Acetylcholine activates CHRM3.
  CHRM3 activates GNAQ.
  GNAQ activates PLCB2 group (PLCB2, PLCB3, PLCB4, PLCB1).
  PLCB2 group activates D-myo-Inositol 1,4,5-trisphosphate.
  D-myo-Inositol 1,4,5-trisphosphate activates ITPR1/ITPR2/ITPR3.
  Diacylglycerol activates PLCB2 group and PRKCA/PRKCB/PRKCG.
  PRKCA/PRKCB/PRKCG activates EZR by phosphorylation.
  EZR binds ACTG1/ACTB.
  GAST activates CCKBR.
  CCKBR activates GNAQ.
  Calcium cation activates CALML4 group (CALML4, CALM3, CALM1, CALM2, 120608993 [CALM]).
  CALML4 group activates CAMK2A group (CAMK2A, CAMK2D, CAMK2B, CAMK2G) and MYLK group (MYLK, MYLK2, MYLK4, MYLK3).
  SST activates SSTR2.
  SSTR2 activates GNAI2/GNAI3/GNAI1.
  GNAI2/GNAI3/GNAI1 inhibits ADCY1 group (ADCY1, ADCY2, ADCY3, ADCY4, ADCY5, ADCY6, ADCY7, ADCY8, ADCY9).
  ADCY1 group activates 3',5'-Cyclic AMP.
  3',5'-Cyclic AMP activates PRKACB/PRKACA.
  3',5'-Cyclic AMP indirectly activates KCNQ1 and KCNJ1 group (KCNJ1, KCNJ2, KCNJ10, KCNJ15, KCNJ16).
  PRKACB/PRKACA activates EZR by phosphorylation.
  Histamine activates HRH2.
  HRH2 activates 120603881 [GNAS]/120603882 [GNAS].
  120603881 [GNAS]/120603882 [GNAS] activates ADCY1 group.

Genes:
  MYLK (120586716): LOW QUALITY PROTEIN: myosin light chain kinase, smooth muscle [K00907; EC 2.7.11.18]
  MYLK2 (120603520): myosin light chain kinase 2, skeletal/cardiac muscle [K00907; EC 2.7.11.18]
  MYLK4 (120607743): myosin light chain kinase family member 4 isoform X1 [K00907; EC 2.7.11.18]
  MYLK3 (120617226): myosin light chain kinase 3 isoform X1 [K00907; EC 2.7.11.18]
  ATP1A4 (120584288): sodium/potassium-transporting ATPase subunit alpha-4 [K01539; EC 7.2.2.13]
  120584290: sodium/potassium-transporting ATPase subunit alpha-2 isoform X1 [K01539; EC 7.2.2.13]
  ATP1A1 (120585084): sodium/potassium-transporting ATPase subunit alpha-1 [K01539; EC 7.2.2.13]
  ATP1A3 (120592362): sodium/potassium-transporting ATPase subunit alpha-3 [K01539; EC 7.2.2.13]
  ATP1B3 (120582159): sodium/potassium-transporting ATPase subunit beta-3 [K01540]
  ATP1B2 (120589677): sodium/potassium-transporting ATPase subunit beta-2 [K01540]
  ATP1B4 (120599886): protein ATP1B4 isoform X1 [K01540]
  ATP1B1 (120617682): sodium/potassium-transporting ATPase subunit beta-1 [K01540]
  ATP4A (120592418): potassium-transporting ATPase alpha chain 1 isoform X1 [K01542; EC 7.2.2.19]
  ATP4B (120615612): potassium-transporting ATPase subunit beta [K01543; EC 7.2.2.19]
  CALML4 (120604475): calmodulin-like protein 4 isoform X1 [K02183]
  120608993: calmodulin-alpha-like isoform X1 [K02183]
  CALM3 (120617886): calmodulin-3 [K02183]
  CALM1 (120619605): calmodulin-1 [K02183]
  CALM2 (120621675): calmodulin-2 isoform X1 [K02183]
  PRKCA (120600384): protein kinase C alpha type [K02677; EC 2.7.11.13]
  CHRM3 (120592559): muscarinic acetylcholine receptor M3 [K04131]
  HRH2 (120615281): histamine receptor H2 [K04150]
  CCKBR (120590246): cholecystokinin B receptor [K04195]
  SSTR2 (120600306): somatostatin receptor type 2 [K04218]
  PRKACB (120583269): cAMP-dependent protein kinase catalytic subunit beta isoform X1 [K04345; EC 2.7.11.11]
  PRKACA (120618485): cAMP-dependent protein kinase catalytic subunit alpha [K04345; EC 2.7.11.11]
  CAMK2A (120581548): calcium/calmodulin-dependent protein kinase type II subunit alpha [K04515; EC 2.7.11.17]
  CAMK2D (120589350): calcium/calmodulin-dependent protein kinase type II subunit delta [K04515; EC 2.7.11.17]
  CAMK2B (120589558): calcium/calmodulin-dependent protein kinase type II subunit beta isoform X1 [K04515; EC 2.7.11.17]
  CAMK2G (120609540): calcium/calmodulin-dependent protein kinase type II subunit gamma isoform X1 [K04515; EC 2.7.11.17]
  GNAI2 (120582379): guanine nucleotide-binding protein G(i) subunit alpha-2 [K04630]
  GNAI3 (120584991): guanine nucleotide-binding protein G(i) subunit alpha-3 [K04630]
  GNAI1 (120591507): guanine nucleotide-binding protein G(i) subunit alpha-1 [K04630]
  120603881: neuroendocrine secretory protein 55-like [K04632]
  120603882: guanine nucleotide-binding protein G(s) subunit alpha isoform X1 [K04632]
  GNAQ (120588271): guanine nucleotide-binding protein G(q) subunit alpha [K04634]
  KCNK2 (120617544): potassium channel subfamily K member 2 isoform X1 [K04913]
  KCNK10 (120619588): potassium channel subfamily K member 10 isoform X1 [K04920]
  KCNQ1 (120584595): potassium voltage-gated channel subfamily KQT member 1 isoform X1 [K04926]
  ITPR1 (120582429): inositol 1,4,5-trisphosphate receptor type 1 isoform X1 [K04958]
  ITPR2 (120618337): inositol 1,4,5-trisphosphate receptor type 2 [K04959]
  ITPR3 (120597599): LOW QUALITY PROTEIN: inositol 1,4,5-trisphosphate receptor type 3 [K04960]
  KCNJ1 (120610427): ATP-sensitive inward rectifier potassium channel 1 isoform X1 [K04995]
  KCNJ2 (120599984): inward rectifier potassium channel 2 [K04996]
  KCNJ10 (120584293): ATP-sensitive inward rectifier potassium channel 10 [K05003]
  KCNJ15 (120598683): ATP-sensitive inward rectifier potassium channel 15 [K05008]
  KCNJ16 (120599983): inward rectifier potassium channel 16 isoform X1 [K05009]
  CFTR (120601125): cystic fibrosis transmembrane conductance regulator [K05031; EC 5.6.1.6]
  SST (120592917): somatostatin [K05237]
  ACTG1 (120599974): actin, cytoplasmic 2 [K05692]
  ACTB (120615525): actin, cytoplasmic 1 [K05692]
  SLC9A1 (120595972): sodium/hydrogen exchanger 1 [K05742]
  PLCB2 (120587190): 1-phosphatidylinositol 4,5-bisphosphate phosphodiesterase beta-2 [K05858; EC 3.1.4.11]
  PLCB3 (120600630): 1-phosphatidylinositol 4,5-bisphosphate phosphodiesterase beta-3 [K05858; EC 3.1.4.11]
  PLCB4 (120611916): 1-phosphatidylinositol 4,5-bisphosphate phosphodiesterase beta-4 [K05858; EC 3.1.4.11]
  PLCB1 (120611973): LOW QUALITY PROTEIN: 1-phosphatidylinositol 4,5-bisphosphate phosphodiesterase beta-1 [K05858; EC 3.1.4.11]
  EZR (120611429): ezrin [K08007]
  ADCY1 (120589581): adenylate cyclase type 1 isoform X1 [K08041; EC 4.6.1.1]
  ADCY2 (120586284): adenylate cyclase type 2 isoform X1 [K08042; EC 4.6.1.1]
  ADCY3 (120621545): LOW QUALITY PROTEIN: adenylate cyclase type 3 [K08043; EC 4.6.1.1]
  ADCY4 (120608523): adenylate cyclase type 4 isoform X1 [K08044; EC 4.6.1.1]
  ADCY5 (120586714): adenylate cyclase type 5 [K08045; EC 4.6.1.1]
  ADCY6 (120618216): adenylate cyclase type 6 isoform X1 [K08046; EC 4.6.1.1]
  ADCY7 (120617254): adenylate cyclase type 7 isoform X1 [K08047; EC 4.6.1.1]
  ADCY8 (120588721): adenylate cyclase type 8 isoform X1 [K08048; EC 4.6.1.1]
  ADCY9 (120620331): adenylate cyclase type 9 [K08049; EC 4.6.1.1]
  GAST (120611295): gastrin isoform X1 [K13768]
  SLC4A2 (120601498): solute carrier family 4 (anion exchanger), member 2 [K13855]
  SLC9A4 (120584420): solute carrier family 9 (sodium/hydrogen exchanger), member 4 [K13961]
  SLC26A7 (120605481): solute carrier family 26 (anion exchange transporter), member 7 [K13962]
  CA2 (120585564): carbonic anhydrase 2 isoform X1 [K18245; EC 4.2.1.1]
  PRKCB (120584534): protein kinase C beta type isoform X1 [K19662; EC 2.7.11.13]
  PRKCG (120616484): protein kinase C gamma type [K19663; EC 2.7.11.13]
